One subsystem of Path2Models BMID000000141825, a genome-scale metabolic model of Sphingobacterium sp. (strain 21): 10 reactions and 20 genes.
The model assigns no subsystems; reactions are grouped by the KEGG pathway of their KEGG reaction, so a group may be only a fragment of its pathway. Arrows are two-way because the pipeline did not curate directions.

1. ATP:(R)-glycerate 3-phosphotransferase, EC 2.7.1.31
   H(+) + 3-phospho-D-glycerate + ADP <=> D-glycerate + ATP  (intracellular)
   Genes: Sph21_4632 or MetaCyc_GH04_4689_MONOMER

2. D-Glyceraldehyde:NAD+ oxidoreductase, EC 1.2.1.3
   H2O + D-glyceraldehyde + NAD(+) <=> 2 H(+) + NADH(2-) + D-glycerate  (intracellular)
   Genes: Sph21_1336

3. ATP:glycerone phosphotransferase, EC 2.7.1.29
   H(+) + ADP + glycerone phosphate <=> ATP + glycerone  (intracellular)
   Genes: Sph21_4544 or MetaCyc_GH04_4600_MONOMER

4. Digalactosyl-diacylglycerol galactohydrolase, EC 3.2.1.22
   3-[alpha-D-galactosyl-(1->6)-beta-D-galactosyl]-1,2-diacyl-sn-glycerol + H2O <=> D-galactopyranose + 1,2-diacyl-3-beta-D-galactosyl-sn-glycerol  (intracellular)
   Genes: Sph21_4066 or Sph21_4263

5. acyl-CoA:1-acyl-sn-glycerol-3-phosphate 2-O-acyltransferase, EC 2.3.1.51
   a 1,2-diacylglycerol-3-phosphate + CoA <=> 1-acyl-sn-glycerol 3-phosphate + acyl-CoA  (intracellular)
   Genes: Sph21_1576 or Sph21_3517

6. acyl-CoA:sn-glycerol-3-phosphate 1-O-acyltransferase, EC 2.3.1.15
   CoA + 1-acyl-sn-glycerol 3-phosphate <=> acyl-CoA + sn-glycerol 3-phosphate(2-)  (intracellular)
   Genes: Sph21_0010 or Sph21_2990 or MetaCyc_GH04_3031_MONOMER

7. ATP:glycerol 3-phosphotransferase, EC 2.7.1.30
   H(+) + sn-glycerol 3-phosphate(2-) + ADP <=> ATP + alditol  (intracellular)
   Genes: Sph21_2623 or Sph21_2908 or MetaCyc_GH04_2655_MONOMER or MetaCyc_GH04_2946_MONOMER

8. sn-glycerol-3-phosphate phosphohydrolase, EC 3.1.3.21
   H2O + sn-glycerol 3-phosphate(2-) <=> alditol + phosphate  (intracellular)
   Genes: Sph21_2623 or Sph21_2908

9. ATP:1,2-diacylglycerol 3-phosphotransferase, EC 2.7.1.107
   H(+) + a 1,2-diacylglycerol-3-phosphate + ADP <=> ATP + 1,2-diacyl-sn-glycerol  (intracellular)
   Genes: Sph21_0039 or MetaCyc_GH04_41_MONOMER or MetaCyc_GH04_570_MONOMER or MetaCyc_GH04_3368_MONOMER

10. 1,2-diacyl-sn-glycerol 3-phosphate phosphohydrolase, EC 3.1.3.4, 3.1.3.81
   1,2-diacyl-sn-glycerol + phosphate <=> a 1,2-diacylglycerol-3-phosphate + H2O  (intracellular)
   Genes: Sph21_0039

Genes: Sph21_4632, MetaCyc_GH04_4689_MONOMER, Sph21_1576, Sph21_3517, Sph21_0010, Sph21_2990, MetaCyc_GH04_3031_MONOMER, Sph21_4544, MetaCyc_GH04_4600_MONOMER, Sph21_2623, Sph21_2908, MetaCyc_GH04_2655_MONOMER, MetaCyc_GH04_2946_MONOMER, Sph21_1336, Sph21_4066, Sph21_4263, Sph21_0039, MetaCyc_GH04_41_MONOMER, MetaCyc_GH04_570_MONOMER, MetaCyc_GH04_3368_MONOMER

Subsystem: Glycerolipid metabolism